Methane metabolism in Hymenobacter swuensis DY53
Subsystem of KBase model GCF_000576555.1, a genome-scale metabolic model of Hymenobacter swuensis DY53. It holds 4 reactions and 5 genes.
The model file names no subsystems; reactions are grouped by the subsystem or pathway that their identifiers have in BiGG, VMH, KEGG or MetaCyc, so a group may be only a fragment of its pathway.

- Phosphoenolpyruvate + Sulfite -> (2R)-Phosphosulfolactate in the cytosol. (2R)-O-phospho-3-sulfolactate sulfo-lyase (EC 4.4.1.19), encoded by HSW_RS19145.
- ATP + D-fructose-6-phosphate <-> ADP + H+ + D-fructose-1,6-bisphosphate in the cytosol. ATP:D-fructose-6-phosphate 1-phosphotransferase (EC 2.7.1.11), encoded by HSW_RS09560.
- H2O + D-fructose-1,6-bisphosphate -> Phosphate + D-fructose-6-phosphate in the cytosol. D-Fructose-1,6-bisphosphate 1-phosphohydrolase (EC 3.1.3.11), encoded by HSW_RS08980 and HSW_RS13550.
- D-fructose-1,6-bisphosphate <-> Glycerone-phosphate + Glyceraldehyde3-phosphate in the cytosol. D-fructose-1,6-bisphosphate D-glyceraldehyde-3-phosphate-lyase (glycerone-phosphate-forming) (EC 4.1.2.13), encoded by HSW_RS05100.